# De Novo Triacylglycerol Biosynthesis TG(21:0/i-15:0/i-15:0) (SMP0106008, PW107049)

Organism: Rattus norvegicus
Category: Metabolic

## Reactions and transport
1. NADH + Dihydroxyacetone phosphate + Hydrogen Ion => NAD + Glycerol 3-phosphate; enzyme: Glycerol-3-phosphate dehydrogenase [NAD(+)], cytoplasmic (Gpd1l)
2. Heneicosanoyl-CoA + Glycerol 3-phosphate => Coenzyme A + LPA(21:0/0:0); enzyme: Glycerol-3-phosphate acyltransferase 2, mitochondrial (Gpat2)
3. Transport: LPA(21:0/0:0) [Mitochondrial Outer Membrane] => LPA(21:0/0:0) [Endoplasmic Reticulum Membrane]
4. Isopentadecanoyl-CoA + LPA(21:0/0:0) => Coenzyme A + PA(21:0/i-15:0); enzyme: 1-acylglycerol-3-phosphate O-acyltransferase 1
5. Water + PA(21:0/i-15:0) => DG(21:0/i-15:0/0:0) + Phosphate; enzyme: Lipin 2
6. Isopentadecanoyl-CoA + DG(21:0/i-15:0/0:0) => Coenzyme A + TG(21:0/i-15:0/i-15:0); enzyme: Diacylglycerol O-acyltransferase (Dgat1)

## Linked pathways
Glycolysis via Dihydroxyacetone phosphate

## Proteins
Glycerol-3-phosphate dehydrogenase [NAD(+)] (Gpd1l, D3ZAP9); Glycerol-3-phosphate acyltransferase 2, mitochondrial (Gpat2, D3ZI76); 1-acylglycerol-3-phosphate O-acyltransferase 1; Lipin 2; Diacylglycerol O-acyltransferase 1 (Dgat1, Q9ERM3)

## Metabolites
Coenzyme A; DG(21:0/i-15:0/0:0); Dihydroxyacetone phosphate; Glycerol 3-phosphate; Heneicosanoyl-CoA; Hydrogen Ion; Isopentadecanoyl-CoA; LPA(21:0/0:0); NAD; NADH; PA(21:0/i-15:0); Phosphate; TG(21:0/i-15:0/i-15:0); Water

## Summary
A triglyceride (TG, triacylglycerol, TAG, or triacylglyceride) is an ester derived from glycerol and three fatty acids. Triglycerides are the main constituents of body fat in humans and other animals, as well as vegetable fat. They are also present in the blood to enable the bidirectional transference of adipose fat and blood glucose from the liver, and are a major component of human skin oils (Wikipedia). De novo biosynthesis of triglycerides is also known as the phosphatidic acid pathway, and it is mainly associated with the liver and adipose tissue. All membrane-localized enzymes are coloured dark green in the image. First, dihydroxyacetone phosphate (or glycerone phosphate) from glycolysis is used by the cytosolic enzyme glycerol-3-phosphate dehydrogenase [NAD(+)] to synthesize sn-glycerol 3-phosphate. Second, the mitochondrial outer membrane enzyme glycerol-3-phosphate acyltransferase esterifies an acyl-group to the sn-1 position of sn-glycerol 3-phosphate to form 1-acyl-sn-glycerol 3-phosphate (lysophosphatidic acid or LPA). The next three steps are localized to the endoplasmic reticulum membrane. The enzyme 1-acyl-sn-glycerol-3-phosphate acyltransferase converts LPA into phosphatidic acid (1,2-diacyl-sn-glycerol 3-phosphate) by esterifying an acyl-group to the sn-2 position of the glycerol backbone. Next, magnesium-dependent phosphatidate phosphatase catalyzes the conversion of phosphatidic acid into diacylglycerol. Last, the enzyme diacylglycerol O-acyltransferase synthesizes triacylglycerol from diacylglycerol and a fatty acyl-CoA.